One subsystem of . (ModelSEED/MicrobiomeNotebooks), a genome-scale metabolic model of Faecalibacterium prausnitzii: 3 reactions and 3 genes.
The model file names no subsystems; reactions are grouped by the subsystem or pathway that their identifiers have in BiGG, VMH, KEGG or MetaCyc, so a group may be only a fragment of its pathway.

1. UDP-N-acetylmuramate:L-alanine ligase (ADP-forming), EC 6.3.2.8
   ATP + L-Alanine + UDP-MurNAc -> ADP + Phosphate + H+ + UDP-N-acetylmuramoyl-L-alanine  (cytosol)
   Genes: FNMBCG_11040

2. UDP-N-acetylmuramoyl-L-alanine:D-glutamate ligase(ADP-forming), EC 6.3.2.9
   ATP + D-Glutamate + UDP-N-acetylmuramoyl-L-alanine -> ADP + Phosphate + H+ + UDP-N-acetylmuramoyl-L-alanyl-D-glutamate  (cytosol)
   Genes: FNMBCG_06900

3. glutamate racemase, EC 5.1.1.3
   L-Glutamate <-> D-Glutamate  (cytosol)
   Genes: FNMBCG_10895

Genes: FNMBCG_11040, FNMBCG_06900, FNMBCG_10895

Subsystem: D-Glutamine and D-glutamate metabolism